One subsystem of filtered-Reactions.tbl (DriesClose/Validation-PaRMMoSaHN), a genome-scale metabolic model of an organism or community that the file does not name: 7 reactions and 5 genes.

1. L-Cysteine hydrogen-sulfide-lyase (deaminating; pyruvate-forming), EC 4.4.1.1, 4.2.1.15
   H2O + L-Cysteine => H+ + Pyruvate + NH3 + H2S  (cytosol)
   Genes: BCPNCO_00570 or BCPNCO_02180 or BCPNCO_02185 or BCPNCO_04915 or BCPNCO_14250

2. L-Cystine L-Cysteine-lyase (deaminating), EC 4.4.1.1, 4.2.1.15
   H2O + L-Cystine <=> Pyruvate + NH3 + Thiocysteine  (cytosol)
   Genes: BCPNCO_00570 or BCPNCO_02180 or BCPNCO_02185 or BCPNCO_04915 or BCPNCO_14250

3. Cystathionine L-homocysteine-lyase (deaminating), EC 4.4.1.13, 4.4.1.6, 4.4.1.8
   H2O + Cystathionine => Pyruvate + NH3 + Homocysteine  (cytosol)
   Genes: BCPNCO_00570 or BCPNCO_02185 or BCPNCO_04915 or BCPNCO_14250

4. Selenocystathionine L-homocysteine-lyase (deaminating), EC 4.4.1.13, 4.4.1.6, 4.4.1.8
   H2O + Selenocystathionine => Pyruvate + NH3 + Selenohomocysteine  (cytosol)
   Genes: BCPNCO_00570 or BCPNCO_02185 or BCPNCO_04915 or BCPNCO_14250

5. S-Alkyl-L-cysteine alkylthiol-lyase (deaminating), EC 4.4.1.13, 4.4.1.6, 4.4.1.8
   H2O + H+ + S-Alkyl-L-cysteine => Pyruvate + NH3 + Alkyl thiol  (cytosol)
   Genes: BCPNCO_00570 or BCPNCO_02185 or BCPNCO_04915 or BCPNCO_14250

6. RS-CH2-CH(NH3+)COO- thiol-lyase (deaminating), EC 4.4.1.13, 4.4.1.6, 4.4.1.8
   H2O + H+ + S-Aryl-L-cysteine => Pyruvate + NH3 + RSH  (cytosol)
   Genes: BCPNCO_00570 or BCPNCO_02185 or BCPNCO_04915 or BCPNCO_14250

7. L-cystathionine L-homocysteine-lyase (deaminating; pyruvate-forming), EC 4.4.1.13, 4.4.1.6, 4.4.1.8
   H2O + (2R)-2-azaniumyl-4-{[(2R)-2-azaniumyl-2-carboxylatoethyl]sulfanyl}butanoate => Pyruvate + NH3 + Homocysteine  (cytosol)
   Genes: BCPNCO_00570 or BCPNCO_02185 or BCPNCO_04915 or BCPNCO_14250

Genes: BCPNCO_00570, BCPNCO_02180, BCPNCO_02185, BCPNCO_04915, BCPNCO_14250

Subsystem: glucosinolate biosynthesis from tryptophan